# Cardiolipin Biosynthesis CL(16:0/18:1(9Z)/16:1(9Z)/22:5(4Z,7Z,10Z,13Z,16Z)) (SMP0206201)

Organism: Homo sapiens
Category: Metabolite Pathway / Metabolic

## Summary
Cardiolipin (CL) is an important component of the inner mitochondrial membrane where it constitutes about 20% of the total lipid composition. It is essential for the optimal function of numerous enzymes that are involved in mitochondrial energy metabolism (Wikipedia). Cardiolipin biosynthesis occurs mainly in the mitochondria, but there also exists an alternative synthesis route for CDP-diacylglycerol that takes place in the endoplasmic reticulum. This second route may supplement this pathway. All membrane-localized enzymes are coloured dark green in the image. First, dihydroxyacetone phosphate (or glycerone phosphate) from glycolysis is used by the cytosolic enzyme glycerol-3-phosphate dehydrogenase [NAD(+)] to synthesize sn-glycerol 3-phosphate. Second, the mitochondrial outer membrane enzyme glycerol-3-phosphate acyltransferase esterifies an acyl-group to the sn-1 position of sn-glycerol 3-phosphate to form 1-acyl-sn-glycerol 3-phosphate (lysophosphatidic acid or LPA). Third, the enzyme 1-acyl-sn-glycerol-3-phosphate acyltransferase converts LPA into phosphatidic acid (PA or 1,2-diacyl-sn-glycerol 3-phosphate) by esterifying an acyl-group to the sn-2 position of the glycerol backbone. PA is then transferred to the inner mitochondrial membrane to continue cardiolipin synthesis. Fourth, magnesium-dependent phosphatidate cytidylyltransferase catalyzes the conversion of PA into CDP-diacylglycerol. Fifth, CDP-diacylglycerol--glycerol-3-phosphate 3-phosphatidyltransferase synthesizes phosphatidylglycerophosphate (PGP). Sixth, phosphatidylglycerophosphatase and protein-tyrosine phosphatase dephosphorylates PGP to form phosphatidylglycerol (PG). Last, cardiolipin synthase catalyzes the synthesis of cardiolipin by transferring a phosphatidyl group from a second CDP-diacylglycerol to PG. It requires a divalent metal cation cofactor.

## Reactions among these elements
1. Dihydroxyacetone phosphate + NADH => Glycerol 3-phosphate + NAD; catalysed by Glycerol-3-phosphate dehydrogenase [NAD(+)], cytoplasmic (GPD1)
2. LysoPA(16:0/0:0) + Oleoyl-CoA => PA(16:0/18:1(9Z)) + Coenzyme A; catalysed by 1-Acyl-sn-glycerol-3-phosphate acyltransferase epsilon (AGPAT5)
3. Cytidine triphosphate + PA(16:0/18:1(9Z)) => Pyrophosphate + CDP-DG(16:0/18:1(9Z)); catalysed by Phosphatidate cytidylyltransferase 2 (CDS2)
4. CDP-DG(16:0/18:1(9Z)) + Glycerol 3-phosphate => PGP(16:0/18:1(9Z)) + Cytidine monophosphate; catalysed by CDP-diacylglycerol--glycerol-3-phosphate 3-phosphatidyltransferase, mitochondrial (PGS1)

## Proteins
Glycerol-3-phosphate dehydrogenase [NAD(+)], cytoplasmic (GPD1, P21695); 1-Acyl-sn-glycerol-3-phosphate acyltransferase epsilon (AGPAT5, Q9NUQ2); Phosphatidate cytidylyltransferase 2 (CDS2, O95674); CDP-diacylglycerol--glycerol-3-phosphate 3-phosphatidyltransferase, mitochondrial (PGS1, Q32NB8); Phosphatidylglycerophosphatase and protein-tyrosine phosphatase 1 (PTPMT1, Q8WUK0); Cardiolipin synthase (CRLS1, Q9UJA2); Glycerol-3-phosphate acyltransferase

## Genes in the diagram
GPAM

## Metabolites
CDP-DG(16:0/18:1(9Z)); CDP-DG(16:1(9Z)/22:5(4Z,7Z,10Z,13Z,16Z)); Coenzyme A; Cytidine monophosphate; Cytidine triphosphate; Dihydroxyacetone phosphate; Glycerol 3-phosphate; Hydrogen Ion; LysoPA(16:0/0:0); NAD; NADH; Oleoyl-CoA; PA(16:0/18:1(9Z)); PG(16:0/16:0); PGP(16:0/18:1(9Z)); Phosphate; Pyrophosphate; Water

## References
PMID 16678169, PMID 21173190, PMID 22409430, PMID 16460752, PMID 24549054, PMID 7772607, PMID 14702039, PMID 17974005